Path2Models BMID000000142055: Polycyclic aromatic hydrocarbon degradation
Organism: Pseudomonas denitrificans ATCC 13867
1 reaction and 2 genes.
The model assigns no subsystems; reactions are grouped by the KEGG pathway of their KEGG reaction, so a group may be only a fragment of its pathway. Arrows are two-way because the pipeline did not curate directions.

- 2 H(+) + 3-carboxy-cis,cis-muconate(3-) ⇌ 3,4-dihydroxybenzoate + dioxygen in the intracellular. Protocatechuate:oxygen 3,4-oxidoreductase (decyclizing) (EC 1.13.11.3), encoded by H681_11090 or H681_11095. KEGG R01631.

Genes: H681_11090, H681_11095